AGORA2 Streptococcus agalactiae GB00955: Tyrosine metabolism
Organism: Streptococcus agalactiae GB00955
3 reactions and 7 genes.

- 3,4-Dihydroxymandelaldehyde + H+ + NADH <=> 3,4-Dihydroxyphenylethyleneglycol + NAD+ in the cytosol. 3, 4-Dihydroxyphenylethyleneglycol:NAD+ Oxidoreductase (EC 1.1.1.1), encoded by QOR44_RS07990 [WP_001200719.1] or SAG0369_RS114035.
- ATP + H+ + Protein tyrosine <=> Protein Tyrosine Phosphate + ADP in the cytosol. ATP:[protein]-L-tyrosine O-phosphotransferase (receptor-type), encoded by WP_041971581.1 or WP_001215138.1 or WP_000884290.1.
- 2-Oxoglutarate + L-tyrosine <=> 3-(4-hydroxyphenyl)pyruvate + L-glutamate in the cytosol. Tyrosine Transaminase (EC 2.6.1.1, 2.6.1.5, 2.6.1.57, 2.6.1.9), encoded by 1154960.3.1437_18.peg or 1154960.3.1946_21.peg.